Organism: Escherichia coli (strain K12)
Category: Metabolite Pathway / Metabolic
Propagated by homology from SMP0631197

Summary
Phospholipids are membrane components in E. coli. The major phospholipids of E. coli are phosphatidylethanolamine, phosphatidylglycerol, and cardiolipin. All phospholipids contain sn-glycerol-3-phosphate esterified with fatty acids at the sn-1 and sn-2 positions. The reaction starts from a glycerone phosphate (dihydroxyacetone phosphate) produced in glycolysis. The glycerone phosphate is transformed into an sn-glycerol 3-phosphate (glycerol 3 phosphate) by NADPH-driven glycerol-3-phosphate dehydrogenase. sn-Glycerol 3-phosphate is transformed to a 1-acyl-sn-glycerol 3-phosphate (lysophosphatidic acid). This can be achieved by an sn-glycerol-3-phosphate acyltransferase that interacts either with a long-chain acyl-CoA or with an acyl-[acp]. The 1-acyl-sn-glycerol 3-phosphate is transformed into a 1,2-diacyl-sn-glycerol 3-phosphate (phosphatidic acid) through a 1-acylglycerol-3-phosphate O-acyltransferase. This compound is then converted into a CPD-diacylglycerol through a CTP phosphatidate cytididyltransferase. CPD-diacylglycerol can be transformed either into an L-1-phosphatidylserine or an L-1-phosphatidylglycerol-phosphate through a phosphatidylserine synthase or a phosphatidylglycerophosphate synthase, respectively. The L-1-phosphatidylserine transforms into L-1-phosphatidylethanolamine through a phosphatidylserine decarboxylase. On the other hand, L-1-phosphatidylglycerol-phosphate gets transformed into an L-1-phosphatidyl-glycerol through a phosphatidylglycerophosphatase. These 2 products combine to produce a cardiolipin and an ethanolamine. The L-1 phosphatidyl-glycerol can also interact with cardiolipin synthase resulting in a glycerol and a cardiolipin.

References
PMID 8905232, PMID 9278503, PMID 16738553, PMID 3003065, PMID 8195097, PMID 9097040, PMID 2846510

Pathway: Cardiolipin Biosynthesis CL(14:0/14:0(3-OH)/14:0/14:0(3-OH)) (SMP0668876)